Transport, Outer Membrane Porin in Escherichia coli str. K-12 substr. MG1655 (part 2 of 2)
Subsystem of m9-EX_glc__D_e:10.0-EX_glu__L_e:8.33Context_Model (extrevaro/e-merlin), a genome-scale metabolic model of Escherichia coli str. K-12 substr. MG1655. It holds 270 reactions and 7 genes.
The model file names no subsystems; reactions are grouped by the subsystem or pathway that their identifiers have in BiGG, VMH, KEGG or MetaCyc, so a group may be only a fragment of its pathway.

134. Glycerol-3-phosphate transport via diffusion (extracellular to periplasm) (GLYC3Ptex)
   Glycerol 3-phosphate [extracellular space] <=> Glycerol 3-phosphate [periplasm]
   Genes: phoE or ompF or ompN or ompC

135. D-glycerate transport via diffusion (extracellular to periplasm) (GLYCAtex)
   (R)-Glycerate [extracellular space] <=> (R)-Glycerate [periplasm]
   Genes: phoE or ompF or ompN or ompC

136. GTP transport via diffusion (extracellular to periplasm) (GTPtex)
   GTP C10H12N5O14P3 [extracellular space] <=> GTP C10H12N5O14P3 [periplasm]
   Genes: phoE or ompF or ompN or ompC

137. Hydrogen peroxide transport via diffusion (external) (H2O2tex)
   Hydrogen peroxide [extracellular space] <=> Hydrogen peroxide [periplasm]
   Genes: phoE or ompF or ompN or ompC

138. H2O transport via diffusion (extracellular to periplasm) (H2Otex)
   H2O [extracellular space] <=> H2O [periplasm]
   Genes: phoE or ompF or ompA or ompG or ompN or ompC or ompL (can also be spontaneous)

139. Glycolate transport via diffusion (extracellular to periplasm) (GLYCLTtex)
   Glycolate C2H3O3 [extracellular space] <=> Glycolate C2H3O3 [periplasm]
   Genes: phoE or ompF or ompN or ompC

140. Glycerol transport via diffusion (extracellular to periplasm) (GLYCtex)
   Glycerol [extracellular space] <=> Glycerol [periplasm]
   Genes: phoE or ompF or ompN or ompC

141. H2s transport via diffusion (extracellular to periplasm) (H2Stex)
   Hydrogen sulfide [extracellular space] <=> Hydrogen sulfide [periplasm]
   Genes: phoE or ompF or ompN or ompC

142. Hydrogen transport via diffusion (extracellular to periplasm) (H2tex)
   Hydrogen [extracellular space] <=> Hydrogen [periplasm]
   Genes: phoE or ompF or ompN or ompC

143. 3-hydroxycinnamic acid transport via diffusion (extracellular to periplasm) (HCINNMtex)
   3-hydroxycinnamic acid [extracellular space] <=> 3-hydroxycinnamic acid [periplasm]
   Genes: phoE or ompF or ompN or ompC

144. Glycine transport via diffusion (extracellular to periplasm) (GLYtex)
   Glycine [extracellular space] <=> Glycine [periplasm]
   Genes: phoE or ompF or ompN or ompC

145. GMP transport via diffusion (extracellular to periplasm) (GMPtex)
   GMP C10H12N5O8P [extracellular space] <=> GMP C10H12N5O8P [periplasm]
   Genes: phoE or ompF or ompN or ompC

146. Mercury (Hg+2) transport via diffusion (extracellular to periplasm) (HG2tex)
   Mercury charged 2 Hg [extracellular space] <=> Mercury charged 2 Hg [periplasm]
   Genes: phoE or ompF or ompN or ompC

147. L-histidine transport via diffusion (extracellular to periplasm) (HIStex)
   L-Histidine [extracellular space] <=> L-Histidine [periplasm]
   Genes: phoE or ompF or ompN or ompC

148. L-homoserine transport via diffusion (extracellular to periplasm) (HOMtex)
   L-Homoserine [extracellular space] <=> L-Homoserine [periplasm]
   Genes: phoE or ompF or ompN or ompC

149. Guanosine transport via diffusion (extracellular to periplasm) (GSNtex)
   Guanosine [extracellular space] <=> Guanosine [periplasm]
   Genes: phoE or ompF or ompN or ompC

150. Glutathione (ox) transport via diffusion (extracellular to periplasm) (GTHOXtex)
   Oxidized glutathione [extracellular space] <=> Oxidized glutathione [periplasm]
   Genes: phoE or ompF or ompN or ompC

151. 3-(3-hydroxyphenyl)propionate transport via diffusion (extracellular to periplasm) (HPPPNtex)
   3-(3-hydroxy-phenyl)propionate [extracellular space] <=> 3-(3-hydroxy-phenyl)propionate [periplasm]
   Genes: phoE or ompF or ompN or ompC

152. Glutathione transport via diffusion (extracellular to periplasm) (GTHRDtex)
   Reduced glutathione [extracellular space] <=> Reduced glutathione [periplasm]
   Genes: phoE or ompF or ompN or ompC

153. Hexanoate transport via diffusion (extracellular to periplasm) (HXAtex)
   Hexanoate (n-C6:0) [extracellular space] <=> Hexanoate (n-C6:0) [periplasm]
   Genes: phoE or ompF or ompN or ompC

154. Isethionate transport via diffusion (extracellular to periplasm) (ISETACtex)
   Isethionic acid [extracellular space] <=> Isethionic acid [periplasm]
   Genes: phoE or ompF or ompN or ompC

155. Hypoxanthine transport via diffusion (extracellular to periplasm) (HYXNtex)
   Hypoxanthine [extracellular space] <=> Hypoxanthine [periplasm]
   Genes: phoE or ompF or ompN or ompC

156. Proton transport via diffusion (extracellular to periplasm) (Htex)
   H+ [extracellular space] <=> H+ [periplasm]
   Genes: phoE or ompF or ompN or ompC

157. Potassium transport via diffusion (extracellular to periplasm) (Ktex)
   Potassium [extracellular space] <=> Potassium [periplasm]
   Genes: phoE or ompF or ompN or ompC

158. L-lactate transport via diffusion (extracellular to periplasm) (L_LACtex)
   L-Lactate [extracellular space] <=> L-Lactate [periplasm]
   Genes: phoE or ompF or ompN or ompC

159. L-alanyl-D-glutamate transport via diffusion (extracellular to periplasm) (LALADGLUtex)
   L-alanine-D-glutamate [extracellular space] <=> L-alanine-D-glutamate [periplasm]
   Genes: phoE or ompF or ompN or ompC

160. L-idonate transport via diffusion (extracellular to periplasm) (IDONtex)
   L-Idonate [extracellular space] <=> L-Idonate [periplasm]
   Genes: phoE or ompF or ompN or ompC

161. Lipoate transport via diffusion (extracellular to periplasm) (LIPOtex)
   Lipoate [extracellular space] <=> Lipoate [periplasm]
   Genes: phoE or ompF or ompN or ompC

162. L-alanyl-L-glutamate transport via diffusion (extracellular to periplasm) (LALALGLUtex)
   L-alanine-L-glutamate [extracellular space] <=> L-alanine-L-glutamate [periplasm]
   Genes: phoE or ompF or ompN or ompC

163. L-isoleucine transport via diffusion (extracellular to periplasm) (ILEtex)
   L-Isoleucine [extracellular space] <=> L-Isoleucine [periplasm]
   Genes: phoE or ompF or ompN or ompC

164. IMP transport via diffusion (extracellular to periplasm) (IMPtex)
   IMP C10H11N4O8P [extracellular space] <=> IMP C10H11N4O8P [periplasm]
   Genes: phoE or ompF or ompN or ompC

165. Indole transport via diffusion (extracellular to periplasm) (INDOLEtex)
   Indole [extracellular space] <=> Indole [periplasm]
   Genes: phoE or ompF or ompN or ompC

166. Inositol transport via diffusion (extracellular to periplasm) (INSTtex)
   Myo-Inositol [extracellular space] <=> Myo-Inositol [periplasm]
   Genes: phoE or ompF or ompN or ompC

167. Lactose transport via diffusion (extracellular to periplasm) (LCTStex)
   Lactose C12H22O11 [extracellular space] <=> Lactose C12H22O11 [periplasm]
   Genes: phoE or ompF or ompN or ompC

168. L-leucine transport via diffusion (extracellular to periplasm) (LEUtex)
   L-Leucine [extracellular space] <=> L-Leucine [periplasm]
   Genes: phoE or ompF or ompN or ompC

169. L-lysine transport via diffusion (extracellular to periplasm) (LYStex)
   L-Lysine [extracellular space] <=> L-Lysine [periplasm]
   Genes: phoE or ompF or ompN or ompC

170. L-Lyxose transport via diffusion (extracellular to periplasm) (LYXtex)
   L-Lyxose [extracellular space] <=> L-Lyxose [periplasm]
   Genes: phoE or ompF or ompN or ompC

171. D-Malate transport via diffusion (extracellular to periplasm) (MALDtex)
   D-Malate [extracellular space] <=> D-Malate [periplasm]
   Genes: phoE or ompF or ompN or ompC

172. Melibiose transport via diffusion (extracellular to periplasm) (MELIBtex)
   Melibiose C12H22O11 [extracellular space] <=> Melibiose C12H22O11 [periplasm]
   Genes: phoE or ompF or ompN or ompC

173. Methanol transport via diffusion (extracellular to periplasm) (MEOHtex)
   Methanol [extracellular space] <=> Methanol [periplasm]
   Genes: phoE or ompF or ompN or ompC

174. D-methionine transport via diffusion (extracellular to periplasm) (METDtex)
   D-Methionine [extracellular space] <=> D-Methionine [periplasm]
   Genes: phoE or ompF or ompN or ompC

175. L-methionine S-oxide diffusion (extracellular) (METSOX1tex)
   L-Methionine Sulfoxide [extracellular space] <=> L-Methionine Sulfoxide [periplasm]
   Genes: phoE or ompF or ompN or ompC

176. Malate transport via diffusion (extracellular to periplasm) (MALtex)
   L-Malate [extracellular space] <=> L-Malate [periplasm]
   Genes: phoE or ompF or ompN or ompC

177. L-methionine R-oxide diffusion (extracellular) (METSOX2tex)
   L-methionine-R-sulfoxide [extracellular space] <=> L-methionine-R-sulfoxide [periplasm]
   Genes: phoE or ompF or ompN or ompC

178. Mannose 6-phosphate transport via diffusion (extracellular to periplasm) (MAN6Ptex)
   D-Mannose 6-phosphate [extracellular space] <=> D-Mannose 6-phosphate [periplasm]
   Genes: phoE or ompF or ompN or ompC

179. 2-O-alpha-mannosyl-D-glycerate transport via diffusion (extracellular to periplasm) (MANGLYCtex)
   2(alpha-D-Mannosyl)-D-glycerate [extracellular space] <=> 2(alpha-D-Mannosyl)-D-glycerate [periplasm]
   Genes: phoE or ompF or ompN or ompC

180. L-methionine transport via diffusion (extracellular to periplasm) (METtex)
   L-Methionine [extracellular space] <=> L-Methionine [periplasm]
   Genes: phoE or ompF or ompN or ompC

181. D-mannose transport via diffusion (extracellular to periplasm) (MANtex)
   D-Mannose [extracellular space] <=> D-Mannose [periplasm]
   Genes: phoE or ompF or ompN or ompC

182. Magnesium (Mg+2) transport via diffusion (extracellular to periplasm) (MG2tex)
   Magnesium [extracellular space] <=> Magnesium [periplasm]
   Genes: phoE or ompF or ompN or ompC

183. Minocycline transport via diffusion (extracellular to periplasm) (MINCYCtex)
   Minocycline [extracellular space] <=> Minocycline [periplasm]
   Genes: phoE or ompF or ompN or ompC

184. S-methyl-L-methionine transport via diffusion (extracellular to periplasm) (MMETtex)
   S-Methyl-L-methionine [extracellular space] <=> S-Methyl-L-methionine [periplasm]
   Genes: phoE or ompF or ompN or ompC

185. Molybdate transport via diffusion (extracellular to periplasm) (MOBDtex)
   Molybdate [extracellular space] <=> Molybdate [periplasm]
   Genes: phoE or ompF or ompN or ompC

186. Mannitol transport via diffusion (extracellular to periplasm) (MNLtex)
   D-Mannitol [extracellular space] <=> D-Mannitol [periplasm]
   Genes: phoE or ompF or ompN or ompC

187. Manganese (Mn+2) transport via diffusion (extracellular to periplasm) (MNtex)
   Manganese [extracellular space] <=> Manganese [periplasm]
   Genes: phoE or ompF or ompN or ompC

188. Ammonia transport via diffusion (extracellular to periplasm) (NH4tex)
   Ammonium [extracellular space] <=> Ammonium [periplasm]
   Genes: phoE or ompF or ompN or ompC

189. Methanesulfonate transport via diffusion (extracellular to periplasm) (MSO3tex)
   Methanesulfonate [extracellular space] <=> Methanesulfonate [periplasm]
   Genes: phoE or ompF or ompN or ompC

190. Nitrious oxide transport via diffusion (extracellular to periplasm) (N2Otex)
   Nitrous oxide [extracellular space] <=> Nitrous oxide [periplasm]
   Genes: phoE or ompF or ompN or ompC

191. Nickel transport via diffusion (extracellular to periplasm) (NI2tex)
   Nickel [extracellular space] <=> Nickel [periplasm]
   Genes: phoE or ompF or ompN or ompC

192. Nicotinic acid transport via diffusion (extracellular to periplasm) (NACtex)
   Nicotinate [extracellular space] <=> Nicotinate [periplasm]
   Genes: phoE or ompF or ompN or ompC

193. NMN transport via diffusion (extracellular to periplasm) (NMNtex)
   NMN C11H14N2O8P [extracellular space] <=> NMN C11H14N2O8P [periplasm]
   Genes: phoE or ompF or ompN or ompC

194. Nitrite transport via diffusion (extracellular to periplasm) (NO2tex)
   Nitrite [extracellular space] <=> Nitrite [periplasm]
   Genes: phoE or ompF or ompN or ompC

195. Nitrate transport via diffusion (extracellular to periplasm) (NO3tex)
   Nitrate [extracellular space] <=> Nitrate [periplasm]
   Genes: phoE or ompF or ompN or ompC

196. Sodium transport via diffusion (extracellular to periplasm) (NAtex)
   Sodium [extracellular space] <=> Sodium [periplasm]
   Genes: phoE or ompF or ompN or ompC

197. Nitric oxide transport via diffusion (extracellular to periplasm) (NOtex)
   Nitric oxide [extracellular space] <=> Nitric oxide [periplasm]
   Genes: phoE or ompF or ompN or ompC

198. Ornithine transport via diffusion (extracellular to periplasm) (ORNtex)
   Ornithine [extracellular space] <=> Ornithine [periplasm]
   Genes: phoE or ompF or ompN or ompC

199. Orotate transport via diffusion (extracellular to periplasm) (OROTtex)
   Orotate C5H3N2O4 [extracellular space] <=> Orotate C5H3N2O4 [periplasm]
   Genes: phoE or ompF or ompN or ompC

200. Phenethylacetaldehyde transport via diffusion (extracellular to periplasm) (PACALDtex)
   Phenylacetaldehyde [extracellular space] <=> Phenylacetaldehyde [periplasm]
   Genes: phoE or ompF or ompN or ompC

201. Superoxide anion transport via diffusion (extracellular to periplasm) (O2Stex)
   Superoxide anion [extracellular space] <=> Superoxide anion [periplasm]
   Genes: phoE or ompF or ompN or ompC

202. Oxygen transport via diffusion (extracellular to periplasm) (O2tex)
   O2 [extracellular space] <=> O2 [periplasm]
   Genes: phoE or ompF or ompN or ompC

203. Octanoate transport via diffusion (extracellular to periplasm) (OCTAtex)
   Octanoate (n-C8:0) [extracellular space] <=> Octanoate (n-C8:0) [periplasm]
   Genes: phoE or ompF or ompN or ompC

204. Phenethylamine transport via diffusion (extracellular to periplasm) (PEAMNtex)
   Phenethylamine [extracellular space] <=> Phenethylamine [periplasm]
   Genes: phoE or ompF or ompN or ompC

205. L-phenylalanine transport via diffusion (extracellular to periplasm) (PHEtex)
   L-Phenylalanine [extracellular space] <=> L-Phenylalanine [periplasm]
   Genes: phoE or ompF or ompN or ompC

206. Phosphate transport via diffusion (extracellular to periplasm) (PItex)
   Phosphate [extracellular space] <=> Phosphate [periplasm]
   Genes: phoE or ompF or ompN or ompC

207. Pantothenate transport via diffusion (extracellular to periplasm) (PNTOtex)
   (R)-Pantothenate [extracellular space] <=> (R)-Pantothenate [periplasm]
   Genes: phoE or ompF or ompN or ompC

208. Propanal transport via diffusion (extracellular to periplasm) (PPALtex)
   Propanal [extracellular space] <=> Propanal [periplasm]
   Genes: phoE or ompF or ompN or ompC

209. Propionate transport via diffusion (PPAtex)
   Propionate (n-C3:0) [extracellular space] <=> Propionate (n-C3:0) [periplasm]
   Genes: phoE or ompF or ompN or ompC

210. Pyridoxal transport via diffusion (extracellular) (PYDXtex)
   Pyridoxal [extracellular space] <=> Pyridoxal [periplasm]
   Genes: phoE or ompF or ompN or ompC

211. 3-phenylpropionate transport via diffusion (extracellular to periplasm) (PPPNtex)
   Phenylpropanoate [extracellular space] <=> Phenylpropanoate [periplasm]
   Genes: phoE or ompF or ompN or ompC

212. Phosphonate transport via diffusion (extracellular to periplasm) (PPTtex)
   Phosphonate [extracellular space] <=> Phosphonate [periplasm]
   Genes: phoE or ompF or ompN or ompC

213. L-Prolinylglycine transport via diffusion (extracellular to periplasm) (PROGLYtex)
   L-Prolinylglycine [extracellular space] <=> L-Prolinylglycine [periplasm]
   Genes: phoE or ompF or ompN or ompC

214. L-proline transport via diffusion (extracellular to periplasm) (PROtex)
   L-Proline [extracellular space] <=> L-Proline [periplasm]
   Genes: phoE or ompF or ompN or ompC

215. Psicoselysine transporter via diffusion (extracellular) (PSCLYStex)
   Psicoselysine [extracellular space] <=> Psicoselysine [periplasm]
   Genes: phoE or ompF or ompN or ompC

216. D-sorbitol transport via diffusion (extracellular to periplasm) (SBTtex)
   D-Sorbitol [extracellular space] <=> D-Sorbitol [periplasm]
   Genes: phoE or ompF or ompN or ompC

217. Phospho-L-serine transport via diffusion (extracellular to periplasm) (PSERtex)
   O-Phospho-L-serine [extracellular space] <=> O-Phospho-L-serine [periplasm]
   Genes: phoE or ompF or ompN or ompC

218. Selenate transport via diffusion (extracellular to periplasm) (SELtex)
   Selenate [extracellular space] <=> Selenate [periplasm]
   Genes: phoE or ompF or ompN or ompC

219. Pyruvate transport via diffusion (extracellular to periplasm) (PYRtex)
   Pyruvate [extracellular space] <=> Pyruvate [periplasm]
   Genes: phoE or ompF or ompN or ompC

220. L-serine transport via diffusion (extracellular to periplasm) (SERtex)
   L-Serine [extracellular space] <=> L-Serine [periplasm]
   Genes: phoE or ompF or ompN or ompC

221. Putrescine transport via diffusion (extracellular to periplasm) (PTRCtex)
   Putrescine [extracellular space] <=> Putrescine [periplasm]
   Genes: phoE or ompF or ompN or ompC

222. Quinate transport via diffusion (extracellular to periplasm) (QUIN2tex)
   Quinate [extracellular space] <=> Quinate [periplasm]
   Genes: phoE or ompF or ompN or ompC

223. Shikimate transport via diffusion (extracellular to periplasm) (SKMtex)
   Shikimate [extracellular space] <=> Shikimate [periplasm]
   Genes: phoE or ompF or ompN or ompC

224. Selenite transport via diffusion (extracellular to periplasm) (SLNTtex)
   Selenite [extracellular space] <=> Selenite [periplasm]
   Genes: phoE or ompF or ompN or ompC

225. SO2 transport via diffusion (extracellular to periplasm) (SO2tex)
   Sulfur dioxide [extracellular space] <=> Sulfur dioxide [periplasm]
   Genes: phoE or ompF or ompN or ompC

226. Sulfite transport via diffusion (extracellular to periplasm) (SO3tex)
   Sulfite [extracellular space] <=> Sulfite [periplasm]
   Genes: phoE or ompF or ompN or ompC

227. Sulfate transport via diffusion (extracellular to periplasm) (SO4tex)
   Sulfate [extracellular space] <=> Sulfate [periplasm]
   Genes: phoE or ompF or ompN or ompC

228. Pyridoxamine transport via diffusion (extracellular) (PYDAMtex)
   Pyridoxamine [extracellular space] <=> Pyridoxamine [periplasm]
   Genes: phoE or ompF or ompN or ompC

229. Pyridoxine transport via diffusion (extracellular) (PYDXNtex)
   Pyridoxine [extracellular space] <=> Pyridoxine [periplasm]
   Genes: phoE or ompF or ompN or ompC

230. Spermidine transport via diffusion (extracellular to periplasm) (SPMDtex)
   Spermidine [extracellular space] <=> Spermidine [periplasm]
   Genes: phoE or ompF or ompN or ompC

231. Thiamine transport via diffusion (extracellular to periplasm) (THMtex)
   Thiamin [extracellular space] <=> Thiamin [periplasm]
   Genes: phoE or ompF or ompN or ompC

232. Phospho-L-threonine transport via diffusion (extracellular to periplasm) (THRPtex)
   L-Threonine O-3-phosphate [extracellular space] <=> L-Threonine O-3-phosphate [periplasm]
   Genes: phoE or ompF or ompN or ompC

233. Succinate transport via diffusion (extracellular to periplasm) (SUCCtex)
   Succinate [extracellular space] <=> Succinate [periplasm]
   Genes: phoE or ompF or ompN or ompC

234. L-threonine transport via diffusion (extracellular to periplasm) (THRtex)
   L-Threonine [extracellular space] <=> L-Threonine [periplasm]
   Genes: phoE or ompF or ompN or ompC

235. Sucrose transport transport via diffusion (extracellular to periplasm) (SUCRtex)
   Sucrose C12H22O11 [extracellular space] <=> Sucrose C12H22O11 [periplasm]
   Genes: phoE or ompF or ompN or ompC

236. Thymine transport via diffusion (extracellular to periplasm) (THYMtex)
   Thymine C5H6N2O2 [extracellular space] <=> Thymine C5H6N2O2 [periplasm]
   Genes: phoE or ompF or ompN or ompC

237. Ribose 5-phosphate transport via diffusion (extracellular to periplasm) (R5Ptex)
   Alpha-D-Ribose 5-phosphate [extracellular space] <=> Alpha-D-Ribose 5-phosphate [periplasm]
   Genes: phoE or ompF or ompN or ompC

238. Trimethylamine N-oxide transport via diffusion (extracellular to periplasm) (TMAOtex)
   Trimethylamine N-oxide [extracellular space] <=> Trimethylamine N-oxide [periplasm]
   Genes: phoE or ompF or ompN or ompC

239. Sulfoaceate transport via diffusion (extracellular to periplasm) (SULFACtex)
   Sulfoacetate [extracellular space] <=> Sulfoacetate [periplasm]
   Genes: phoE or ompF or ompN or ompC

240. D-tartrate transport via diffusion (extracellular to periplasm) (TARTRDtex)
   D-tartrate [extracellular space] <=> D-tartrate [periplasm]
   Genes: phoE or ompF or ompN or ompC

241. Trimethylamine transport via diffusion (extracellular to periplasm) (TMAtex)
   Trimethylamine [extracellular space] <=> Trimethylamine [periplasm]
   Genes: phoE or ompF or ompN or ompC

242. Tartrate transport via diffusion (extracellular to periplasm) (TARTRtex)
   L-tartrate [extracellular space] <=> L-tartrate [periplasm]
   Genes: phoE or ompF or ompN or ompC

243. Taurine transport via diffusion (extracellular to periplasm) (TAURtex)
   Taurine C2H7NO3S [extracellular space] <=> Taurine C2H7NO3S [periplasm]
   Genes: phoE or ompF or ompN or ompC

244. Thiocyanate transport via diffusion (extracellular to periplasm) (TCYNTtex)
   Thiocyanate [extracellular space] <=> Thiocyanate [periplasm]
   Genes: phoE or ompF or ompN or ompC

245. Trehalose transport via diffusion (extracellular to periplasm) (TREtex)
   Trehalose [extracellular space] <=> Trehalose [periplasm]
   Genes: phoE or ompF or ompN or ompC

246. Thymidine transport via diffusion (extracellular to periplasm) (THMDtex)
   Thymidine C10H14N2O5 [extracellular space] <=> Thymidine C10H14N2O5 [periplasm]
   Genes: phoE or ompF or ompN or ompC

247. L-tryptophan transport via diffusion (extracellular to periplasm) (TRPtex)
   L-Tryptophan [extracellular space] <=> L-Tryptophan [periplasm]
   Genes: phoE or ompF or ompN or ompC

248. Thiosulfate transport via diffusion (extracellular to periplasm) (TSULtex)
   Thiosulfate [extracellular space] <=> Thiosulfate [periplasm]
   Genes: phoE or ompF or ompN or ompC

249. Tetracycline transport via diffusion (extracellular to periplasm) (TTRCYCtex)
   Tetracycline [extracellular space] <=> Tetracycline [periplasm]
   Genes: phoE or ompF or ompN or ompC

250. Tyramine transport via diffusion (extracellular to periplasm) (TYMtex)
   Tyramine [extracellular space] <=> Tyramine [periplasm]
   Genes: phoE or ompF or ompN or ompC

251. Phopho-L-tyrosine transport via diffusion (extracellular to periplasm) (TYRPtex)
   Phosphotyrosine [extracellular space] <=> Phosphotyrosine [periplasm]
   Genes: phoE or ompF or ompN or ompC

252. L-tyrosine transport via diffusion (extracellular to periplasm) (TYRtex)
   L-Tyrosine [extracellular space] <=> L-Tyrosine [periplasm]
   Genes: phoE or ompF or ompN or ompC

253. Tungstate transport via diffusion (extracellular to periplasm) (TUNGStex)
   Tungstate [extracellular space] <=> Tungstate [periplasm]
   Genes: phoE or ompF or ompN or ompC

254. UDP-N-acetyl-D-glucosamine transport via diffusion (extracellular to periplasm) (UACGAMtex)
   UDP-N-acetyl-D-glucosamine [extracellular space] <=> UDP-N-acetyl-D-glucosamine [periplasm]
   Genes: phoE or ompF or ompN or ompC

255. L-valine transport via diffusion (extracellular to periplasm) (VALtex)
   L-Valine [extracellular space] <=> L-Valine [periplasm]
   Genes: phoE or ompF or ompN or ompC

256. UDP-N-acetyl-D-galactosamine transport via diffusion (extracellular to periplasm) (UDPACGALtex)
   UDP-N-acetyl-D-galactosamine [extracellular space] <=> UDP-N-acetyl-D-galactosamine [periplasm]
   Genes: phoE or ompF or ompN or ompC

257. UDPgalactose transport via diffusion (extracellular to periplasm) (UDPGALtex)
   UDPgalactose [extracellular space] <=> UDPgalactose [periplasm]
   Genes: phoE or ompF or ompN or ompC

258. Xanthine transport via diffusion (extracellular to periplasm) (XANtex)
   Xanthine [extracellular space] <=> Xanthine [periplasm]
   Genes: phoE or ompF or ompN or ompC

259. XMP transport via diffusion (extracellular to periplasm) (XMPtex)
   Xanthosine 5'-phosphate [extracellular space] <=> Xanthosine 5'-phosphate [periplasm]
   Genes: phoE or ompF or ompN or ompC

260. Xanthosine transport via diffusion (extracellular to periplasm) (XTSNtex)
   Xanthosine [extracellular space] <=> Xanthosine [periplasm]
   Genes: phoE or ompF or ompN or ompC

261. Ribose transport via diffusion (extracellular to periplasm) (RIBtex)
   D-Ribose [extracellular space] <=> D-Ribose [periplasm]
   Genes: phoE or ompF or ompN or ompC

262. UDP-D-glucuronate transport via diffusion (extracellular to periplasm) (UDPGLCURtex)
   UDP-D-glucuronate [extracellular space] <=> UDP-D-glucuronate [periplasm]
   Genes: phoE or ompF or ompN or ompC

263. L-xylulose transport via diffusion (extracellular to periplasm) (XYLUtex)
   L-Xylulose [extracellular space] <=> L-Xylulose [periplasm]
   Genes: phoE or ompF or ompN or ompC

264. UDPglucose transport via diffusion (extracellular to periplasm) (UDPGtex)
   UDPglucose [extracellular space] <=> UDPglucose [periplasm]
   Genes: phoE or ompF or ompN or ompC

265. D-xylose transport via diffusion (extracellular to periplasm) (XYLtex)
   D-Xylose [extracellular space] <=> D-Xylose [periplasm]
   Genes: phoE or ompF or ompN or ompC

266. Zinc (Zn+2) transport via diffusion (extracellular to periplasm) (Zn2tex)
   Zinc [extracellular space] <=> Zinc [periplasm]
   Genes: phoE or ompF or ompN or ompC

267. L-rhamnose transport via diffusion (extracellular to periplasm) (RMNtex)
   L-Rhamnose [extracellular space] <=> L-Rhamnose [periplasm]
   Genes: phoE or ompF or ompN or ompC

268. UMP transport via diffusion (extracellular to periplasm) (UMPtex)
   UMP C9H11N2O9P [extracellular space] <=> UMP C9H11N2O9P [periplasm]
   Genes: phoE or ompF or ompN or ompC

269. Uracil transport via diffusion (extracellular to periplasm) (URAtex)
   Uracil [extracellular space] <=> Uracil [periplasm]
   Genes: phoE or ompF or ompN or ompC

270. Urea transport via diffusion (extracellular to periplasm) (UREAtex)
   Urea CH4N2O [extracellular space] <=> Urea CH4N2O [periplasm]
   Genes: phoE or ompF or ompN or ompC